Galactose metabolism in Staphylococcus aureus M1373
Subsystem of AGORA2 Staphylococcus aureus M1373, a genome-scale metabolic model of Staphylococcus aureus M1373, version 2.01. It holds 9 reactions and 6 genes.

1. 6-phospho-beta-galactosidase (6PGALSZ), EC 3.2.1.85
   H2O + Lactose 6-phosphate <-> 6-Phospho-D-galactose + D-glucose  (cytosol)

2. 6-phospho-beta-galactosidase (6PGALSZ2i), EC 3.2.1.85
   H2O + Lactose 6-phosphate <-> 6-Phospho-D-galactose + beta D-glucose  (cytosol)
   Genes: U91_RS17605
   MetaNetX MNXR59466

3. galactose-6-phosphate isomerase (GAL6PI), EC 5.3.1.26
   6-Phospho-D-galactose <-> D-Tagatose 6-phosphate  (cytosol)
   MetaNetX MNXR55526

4. Galactitol-1-phosphate dehydrogenase (GLTPD), EC 1.1.1.251
   Galactitol 1-phosphate + NAD+ <-> H+ + NADH + D-Tagatose 6-phosphate  (cytosol)
   Genes: U91_RS07710
   MetaNetX MNXR2713

5. Galactokinase (GALK), EC 2.7.1.6
   ATP + D-Galactose -> ADP + D-galactopyranose 1-phosphate + H+  (cytosol)
   MetaNetX MNXR32659

6. UDPglucose-Hexose-1-Phosphate Uridylyltransferase (UGLT), EC 2.7.7.12
   D-galactopyranose 1-phosphate + UDPglucose <-> D-Glucose 1-phosphate + UDP-D-galactose(2-)  (cytosol)
   KEGG R00955; MetaNetX MNXR105090

7. UTP-Glucose-1-Phosphate Uridylyltransferase (GALU), EC 2.7.7.9
   D-Glucose 1-phosphate + H+ + UTP <-> Diphosphate + UDPglucose  (cytosol)
   Genes: U91_RS05500
   MetaNetX MNXR69105

8. UDPglucose 4-Epimerase (UDPG4E), EC 5.1.3.2
   UDPglucose <-> UDP-D-galactose(2-)  (cytosol)
   Genes: U91_RS07115 or U91_RS07290
   KEGG R00291; MetaNetX MNXR105057

9. Tagatose-bisphosphate aldolase (TGBPA), EC 4.1.2.40
   D-Tagatose 1,6-biphosphate <-> Dihydroxyacetone phosphate + Glyceraldehyde 3-phosphate  (cytosol)
   Genes: U91_RS17620
   MetaNetX MNXR51075

Genes: U91_RS17605, U91_RS05500, U91_RS07710, U91_RS17620, U91_RS07115, U91_RS07290